A KEGG organism pathway
Organism: Streptococcus pneumoniae Hungary19A 6 (serotype 19A) (Prokaryotes > Bacteria > Bacilli > Streptococcus)
Genes are placed on KEGG's reference pathway by orthology. The organism may not use every step.

Reaction sequence 1
(1) Acetyl-CoA <=> Acetyl phosphate. Acetyl-CoA + Orthophosphate <=> CoA + Acetyl phosphate (R00230, EC 2.3.1.8). Catalysed by phosphate acetyltransferase: pta (SPH_1191).
(2) Acetyl phosphate <=> Acetate. ATP + Acetate <=> ADP + Acetyl phosphate (R00315, EC 2.7.2.1). Catalysed by acetate kinase: ackA (SPH_2197).

This pathway is Taurine and hypotaurine metabolism - Streptococcus pneumoniae Hungary19A 6 (serotype 19A).
KEGG pathway spv00430
Class: Metabolism > Metabolism of other amino acids

Modules complete in this genome
* Phosphate acetyltransferase-acetate kinase pathway, acetyl-CoA => acetate (M00579)
